Arginine and proline metabolism in Marinobacter adhaerens HP15
Subsystem of KBase model GCF_000166295.1, a genome-scale metabolic model of Marinobacter adhaerens HP15. It holds 27 reactions and 30 genes.
The model file names no subsystems; reactions are grouped by the subsystem or pathway that their identifiers have in BiGG, VMH, KEGG or MetaCyc, so a group may be only a fragment of its pathway.

1. L-Arginine iminohydrolase (rxn00395_c0), EC 3.5.3.6
   H2O + L-Arginine → NH3 + Citrulline  (cytosol)
   Genes: HP15_RS19675

2. Proline dehydrogenase (rxn09188_c0), EC 1.5.99.8
   FAD + L-Proline ⇌ FADH2 + 1-Pyrroline-5-carboxylate  (cytosol)
   Genes: HP15_RS13355

3. L-Proline:NADP+ 5-oxidoreductase (rxn00931_c0), EC 1.5.1.2
   NADP + L-Proline ⇌ NADPH + 2 H+ + 1-Pyrroline-5-carboxylate  (cytosol)
   Genes: HP15_RS01380

4. L-Proline:NAD+ 5-oxidoreductase (rxn00929_c0), EC 1.5.1.2
   NAD + L-Proline ⇌ NADH + 2 H+ + 1-Pyrroline-5-carboxylate  (cytosol)
   Genes: HP15_RS01380

5. 4-Guanidinobutanamide amidohydrolase (rxn02275_c0), EC 3.5.1.4
   H2O + 4-Guanidinobutanamide → NH3 + 4-Guanidinobutanoate  (cytosol)
   Genes: HP15_RS10330 and HP15_RS18070

6. L-arginine carboxy-lyase (agmatine-forming) (rxn00405_c0), EC 4.1.1.19
   L-Arginine + H+ → CO2 + Agmatine  (cytosol)
   Genes: HP15_RS01305

7. Agmatine iminohydrolase (rxn01029_c0), EC 3.5.3.12
   H2O + Agmatine → NH3 + N-Carbamoylputrescine  (cytosol)
   Genes: HP15_RS10325

8. succinyl-CoA:L-arginine N2-succinyltransferase (rxn00601_c0), EC 2.3.1.109
   L-Arginine + Succinyl-CoA → CoA + H+ + N2-Succinyl-L-arginine  (cytosol)
   Genes: HP15_RS15085 and HP15_RS13120 and HP15_RS15090

9. N2-succinyl-L-arginine iminohydrolase (decarboxylating) (rxn02927_c0), EC 2.6.1.69, 3.5.3.23
   2 H2O + 2 H+ + N2-Succinyl-L-arginine → CO2 + 2 NH3 + N2-Succinyl-L-ornithine  (cytosol)
   Genes: HP15_RS15075

10. N-succinyl-L-glutamate 5-semialdehyde:NAD+ oxidoreductase (rxn03422_c0), EC 1.2.1.-, 1.2.1.71
   H2O + NAD + N-Succinyl-L-glutamate 5-semialdehyde → NADH + 2 H+ + N-Succinyl-L-glutamate  (cytosol)
   Genes: HP15_RS15080

11. N-succinyl-L-glutamate amidohydrolase (rxn00291_c0), EC 3.5.1.96
   H2O + N-Succinyl-L-glutamate ⇌ L-Glutamate + Succinate  (cytosol)
   Genes: HP15_RS15055

12. ATP:L-glutamate 5-phosphotransferase (rxn00179_c0), EC 2.7.2.11
   ATP + L-Glutamate ⇌ ADP + L-Glutamyl 5-phosphate  (cytosol)
   Genes: HP15_RS02530

13. L-glutamate-5-semialdehyde:NADP+ 5-oxidoreductase (phosphorylating) (rxn02373_c0), EC 1.2.1.41
   NADPH + H+ + L-Glutamyl 5-phosphate → NADP + Phosphate + L-Glutamate5-semialdehyde  (cytosol)
   Genes: HP15_RS03000

14. L-glutamate 5-semialdehyde dehydratase (spontaneous) (rxn02374_c0)
   L-Glutamate5-semialdehyde → H2O + H+ + 1-Pyrroline-5-carboxylate  (cytosol)

15. L-Glutamate 5-semialdehyde:NAD+ oxidoreductase (rxn00183_c0), EC 1.2.1.88, 1.5.1.12
   H2O + NAD + L-Glutamate5-semialdehyde → NADH + L-Glutamate + 2 H+  (cytosol)
   Genes: HP15_RS13355

16. Acetyl-CoA:L-glutamate N-acetyltransferase (rxn00192_c0), EC 2.3.1.1
   Acetyl-CoA + L-Glutamate → CoA + H+ + N-Acetyl-L-glutamate  (cytosol)
   Genes: HP15_RS16430 and HP15_RS02875

17. N2-Acetyl-L-ornithine:L-glutamate N-acetyltransferase (rxn01636_c0), EC 2.3.1.35
   L-Glutamate + N-Acetylornithine ⇌ Ornithine + N-Acetyl-L-glutamate  (cytosol)
   Genes: HP15_RS02875

18. N2-Acetyl-L-ornithine amidohydrolase (rxn00469_c0), EC 3.5.1.14, 3.5.1.16
   H2O + N-Acetylornithine ⇌ Acetate + Ornithine  (cytosol)
   Genes: HP15_RS16435

19. Carbamoyl-phosphate:L-ornithine carbamoyltransferase (rxn01019_c0), EC 2.1.3.3
   Ornithine + Carbamoylphosphate → Phosphate + H+ + Citrulline  (cytosol)
   Genes: HP15_RS03765 and HP15_RS19680

20. L-ornithine carboxy-lyase (putrescine-forming) (rxn00470_c0), EC 4.1.1.17
   Ornithine + H+ → CO2 + Putrescine  (cytosol)

21. ATP:N-acetyl-L-glutamate 5-phosphotransferase (rxn01917_c0), EC 2.7.2.8
   ATP + N-Acetyl-L-glutamate ⇌ ADP + n-acetylglutamyl-phosphate  (cytosol)
   Genes: HP15_RS16445

22. N-acetyl-L-glutamate-5-semialdehyde:NADP+ 5-oxidoreductase (phosphrylating) (rxn02465_c0), EC 1.2.1.38
   NADPH + H+ + n-acetylglutamyl-phosphate → NADP + Phosphate + 2-Acetamido-5-oxopentanoate  (cytosol)
   Genes: HP15_RS01705

23. L-Ornithine:2-oxo-acid aminotransferase (rxn00467_c0), EC 2.6.1.13
   L-Glutamate + L-Glutamate5-semialdehyde → 2-Oxoglutarate + Ornithine  (cytosol)

24. trans-4-Hydroxy-L-proline:(acceptor) oxidoreductase (rxn02359_c0), EC 1.5.-.-
   FAD + trans-4-Hydroxy-L-proline ⇌ FADH2 + 3-Hydroxy-L-1-pyrroline-5-carboxylate  (cytosol)
   Genes: HP15_RS13355

25. 4-Aminobutyraldehyde:NAD+ oxidoreductase (rxn01459_c0), EC 1.2.1.3
   H2O + NADP + 4-Aminobutanal → NADPH + 2 H+ + GABA  (cytosol)
   Genes: HP15_RS15605 and HP15_RS21420 and HP15_RS16505 and HP15_RS19470 and HP15_RS04715

26. 4-aminobutanal:NAD+ 1-oxidoreductase (rxn01851_c0), EC 1.2.1.-, 1.2.1.19, 1.2.1.3
   H2O + NAD + 4-Aminobutanal → NADH + 2 H+ + GABA  (cytosol)
   Genes: HP15_RS15605 and HP15_RS21420 and HP15_RS16505 and HP15_RS19470 and HP15_RS04715

27. Urea-1-carboxylate amidohydrolase (rxn00002_c0), EC 3.5.1.54
   H2O + 3 H+ + Allophanate → 2 CO2 + 2 NH3  (cytosol)
   Genes: HP15_RS14295 or (HP15_RS13350 and HP15_RS13345)

Genes: HP15_RS02530, HP15_RS16430, HP15_RS02875, HP15_RS19675, HP15_RS13355, HP15_RS10330, HP15_RS18070, HP15_RS01305, HP15_RS15085, HP15_RS13120, HP15_RS15090, HP15_RS16445, HP15_RS01380, HP15_RS15080, HP15_RS16435, HP15_RS15055, HP15_RS15605, HP15_RS21420, HP15_RS16505, HP15_RS19470, HP15_RS04715, HP15_RS15075, HP15_RS03000, HP15_RS01705, HP15_RS14295, HP15_RS13350, HP15_RS13345, HP15_RS10325, HP15_RS03765, HP15_RS19680